CONCOCT_3 (gzampieri/syntrophy): Riboflavin metabolism
Organism: an organism or community that the file does not name
11 reactions and 2 genes.
The model file names no subsystems; reactions are grouped by the subsystem or pathway that their identifiers have in BiGG, VMH, KEGG or MetaCyc, so a group may be only a fragment of its pathway.

reaction | equation | compartment | EC | gene rule | PMID
FAD nucleotidohydrolase | H2O + FAD → 2 H+ + AMP + FMN | cytosol | 3.6.1.23, 3.6.1.9, 3.6.1.19 | CONCOCT_3__14829_4 | -
Riboflavin-5-phosphate phosphohydrolase (acid optimum) | H2O + FMN → Phosphate + Riboflavin | cytosol | 3.1.3.2 | CONCOCT_3__20589_104 | -
ATP:riboflavin 5'-phosphotransferase | ATP + Riboflavin → H+ + ADP + FMN | cytosol | 2.7.1.26 | - | -
ATP:FMN adenylyltransferase | ATP + FMN ⇌ PPi + FAD | cytosol | 2.7.7.2 | - | -
GTP 7,8-8,9-dihydrolase (diphosphate-forming) | 3 H2O + GTP → PPi + 3 H+ + Formate + 2,5-Diamino-6-(5'-phosphoribosylamino)-4-pyrimidineone | cytosol | 3.5.4.25 | - | -
2,5-diamino-6-(5-phospho-D-ribitylamino)pyrimidin-4(3H)-one:NAD+ 1'-oxidoreductase | H+ + NADH + 2,5-Diamino-6-(5'-phosphoribosylamino)-4-pyrimidineone ⇌ NAD + 2,5-diamino-6-ribitylamino-4(3H)-pyrimidinone 5'-phosphate | cytosol | 1.1.1.302 | - | -
2,5-diamino-6-ribitylamino-4(3H)-pyrimidinone 5'-phosphate deaminase | H2O + H+ + 2,5-diamino-6-ribitylamino-4(3H)-pyrimidinone 5'-phosphate → NH3 + 5-Amino-6--5-phosphoribitylaminouracil | cytosol | 3.5.4.- | - | -
pyrimidine phosphatase | H2O + 5-Amino-6--5-phosphoribitylaminouracil → Phosphate + 4--1-D-Ribitylamino-5-aminouracil | cytosol | 3.1.3.104 | - | -
5-amino-6-(D-ribitylamino)uracil butanedionetransferase | 4--1-D-Ribitylamino-5-aminouracil + 3-4-dihydroxy-2-butanone4-phosphate ⇌ 2 H2O + Phosphate + H+ + 6-7-Dimethyl-8--1-D-ribityllumazine | cytosol | 2.5.1.78 | - | -
6,7-Dimethyl-8-(1-D-ribityl)lumazine:6,7-dimethyl-8-(1-D-ribityl)lumazine 2,3-butanediyltransferase | H+ + 2 6-7-Dimethyl-8--1-D-ribityllumazine → Riboflavin + 4--1-D-Ribitylamino-5-aminouracil | cytosol | 2.5.1.9 | - | -
D-ribulose 5-phosphate formate-lyase (L-3,4-dihydroxybutan-2-one 4-phosphate-forming) | D-Ribulose5-phosphate → H+ + Formate + 3-4-dihydroxy-2-butanone4-phosphate | cytosol | 4.1.99.12 | - | -